One subsystem of Lactobacillus salivarius strain CCuG38008 (Tjmoutinho/Lactobacillus), a genome-scale metabolic model of Ligilactobacillus salivarius: 4 reactions and 4 genes.
The model file names no subsystems; reactions are grouped by the subsystem or pathway that their identifiers have in BiGG, VMH, KEGG or MetaCyc, so a group may be only a fragment of its pathway.

1. L-cysteinylglycine dipeptidase, EC 3.4.11.1, 3.4.11.2, 3.4.11.23
   H2O + Cys-Gly ⇌ Glycine + L-Cysteine  (cytosol)
   Genes: 1624__SBML_DOTASBML_DOT__peg_._1000 or 1624__SBML_DOTASBML_DOT__peg_._830

2. L-Glutamate:L-cysteine gamma-ligase (ADP-forming), EC 6.3.2.2
   ATP + L-Glutamate + L-Cysteine → ADP + Phosphate + H+ + gamma-Glutamylcysteine  (cytosol)
   Genes: 1624__SBML_DOTASBML_DOT__peg_._1803

3. glutathione gamma-glutamylaminopeptidase, EC 2.3.2.2, 3.4.19.13
   L-Glutamate + Cys-Gly → H2O + GSH  (cytosol)

4. Thiosulfate:thiol sulfurtransferase, EC 2.8.1.3
   2 GSH + H2S2O3 ⇌ H+ + Sulfite + Oxidized glutathione + H2S  (cytosol)
   Genes: 1624__SBML_DOTASBML_DOT__peg_._611

Genes: 1624__SBML_DOTASBML_DOT__peg_._1803, 1624__SBML_DOTASBML_DOT__peg_._1000, 1624__SBML_DOTASBML_DOT__peg_._830, 1624__SBML_DOTASBML_DOT__peg_._611

Subsystem: Glutathione metabolism